Cysteine and methionine metabolism in Homo sapiens
Subsystem of blankName (saracardoso/Metabolic_Models), a genome-scale metabolic model of Homo sapiens. It holds 40 reactions and 39 genes.

1. MAR03877, EC 3.3.1.1
   H2O + SAH → adenosine + homocysteine  (cytosol)
   Genes: AHCY or AHCYL2 or AHCYL1
   Evidence: PMID 8093102
   KEGG R00192; MetaNetX MNXR95492

2. MAR03879, EC 4.2.1.22
   homocysteine + serine → H2O + L-cystathionine  (cytosol)
   Genes: CBS
   Evidence: PMID 681363
   Rhea 10113, 10112; KEGG R01290; MetaNetX MNXR97019 Closed in the default model.

3. MAR03881, EC 4.4.1.1
   H2O + L-cystathionine → 2-oxobutyrate + cysteine + H+ + NH3  (cytosol)
   Genes: CTH
   Evidence: PMID 10212249, 629532
   Rhea 14006, 14005; KEGG R01001; MetaNetX MNXR97012

4. MAR03912, EC 2.6.1.1, 2.6.1.3
   AKG + cysteine ⇌ glutamate + mercaptopyruvate  (cytosol)
   Genes: GOT1 or GOT2
   Evidence: PMID 7426616, 7719646
   KEGG R00895; MetaNetX MNXR96990

5. MAR05391, EC 2.6.1.5
   4-methylthio-2-oxobutanoic acid + glutamate → AKG + methionine  (cytosol)
   Genes: TAT
   KEGG R07396; MetaNetX MNXR95923 Closed in the default model.

6. MAR08066, EC 2.6.1.1, 2.6.1.3
   3-sulfopyruvate + glutamate ⇌ AKG + L-cysteate  (cytosol)
   Genes: GOT1 or GOT2
   KEGG R02433; MetaNetX MNXR95161

7. MAR03875, EC 2.5.1.6
   ATP + H2O + methionine → Pi + PPi + SAM  (cytosol)
   Genes: MAT2B or MAT1A or MAT2A
   Evidence: PMID 7213623
   KEGG R00177; MetaNetX MNXR101407

8. MAR05390, EC 1.4.3.2
   H2O + methionine + O2 → 4-methylthio-2-oxobutanoic acid + H+ + H2O2 + NH3  (cytosol)
   Genes: IL4I1
   KEGG R00648; MetaNetX MNXR101478 Closed in the default model.

9. Methionine Transaminase (MAR09953), EC 3.1.1.3
   methionine + pyruvate → alanine + 4-Methyl-Thio-Oxo-Butyrate  (cytosol)
   Evidence: PMID 1770796, 3689352, 7848263, 619045 Closed in the default model.

10. Methionine Decarboxylase (MAR09954), EC 3.1.1.3
   H+ + 4-Methyl-Thio-Oxo-Butyrate → CO2 + 3-Methyl-Thio-Propionate  (cytosol)
   Evidence: PMID 100496, 619045 Closed in the default model.

11. MAR03928, EC 2.8.1.2
   H+ + mercaptopyruvate + sulfite → H2S2O3 + pyruvate  (cytosol)
   Genes: MPST or TST
   Evidence: PMID 1953758, 851908
   KEGG R03105; MetaNetX MNXR105354, MNXR107950 Closed in the default model.

12. L-Cysteine L-Homocysteine-Lyase (Deaminating) (MAR02027), EC 4.4.1.1
   cysteine + H2O ⇌ H+ + H2S + NH4+ + pyruvate  (cytosol)
   Genes: CTH
   Evidence: PMID 10212249, 629532
   MetaNetX MNXR105313

13. MAR04323, EC 4.2.1.22
   H+ + H2S + serine → cysteine + H2O  (cytosol)
   Genes: CBS
   Evidence: PMID 681363
   KEGG R00891; MetaNetX MNXR105314, MNXR96986 Closed in the default model.

14. MAR03996, EC 1.8.1.6
   cystine + H+ + NADH ⇌ 2 cysteine + NAD+  (cytosol)
   KEGG R00892; MetaNetX MNXR106737

15. MAR04302, EC 4.4.1.1, 4.4.1.8
   cysteine + H2O → 2 H+ + H2S + NH3 + pyruvate  (cytosol)
   Genes: CTH
   Evidence: PMID 10212249, 629532
   KEGG R00782; MetaNetX MNXR105313, MNXR96994

16. MAR08685
   3-mercaptolactate + cysteine + NAD+ → 3-mercaptolactate-cysteine-disulfide + H+ + NADH  (cytosol)
   MetaNetX MNXR101418 Closed in the default model.

17. Formation of Sulfocysteine (MAR08993)
   cysteine + H+ + sulfite → S-Sulfo-L-Cysteine  (cytosol)
   Evidence: PMID 2621485
   MetaNetX MNXR104355 Closed in the default model.

18. MAR06515, EC 2.8.1.2
   mercaptopyruvate + sulfite → pyruvate + thiosulfate  (cytosol)
   Genes: MPST or TST
   KEGG R03105; MetaNetX MNXR107950

19. MAR06518, EC 2.8.1.2
   hydrogen-cyanide + mercaptopyruvate → H+ + pyruvate + thiocyanate  (cytosol)
   Genes: MPST or TST
   KEGG R03106; MetaNetX MNXR101422

20. MAR03917, EC 2.1.1.13
   5-methyl-THF + homocysteine → H+ + methionine + THF  (cytosol)
   Genes: MTR
   Evidence: PMID 7961628, 9013615
   KEGG R00946; MetaNetX MNXR101481

21. MAR03920, EC 3.1.1.2
   H2O + homocysteine-thiolactone ⇌ H+ + homocysteine  (cytosol)
   Genes: PON1 or PON3 or PON2
   Evidence: PMID 12234471, 11226414
   MetaNetX MNXR103581

22. Formation of Homocystine (MAR11299)
   2 GSH + L-Homocystine ⇌ GSSG + 2 homocysteine  (cytosol)
   Evidence: PMID 6808450, 24302617

23. MAR03919, EC 3.5.1.14
   H2O + N-acetylmethionine → acetate + methionine  (cytosol)
   Genes: ABHD14A-ACY1 or ACY1
   Evidence: PMID 9518469
   MetaNetX MNXR103709 Closed in the default model.

24. MAR03995, EC 1.8.1.9
   cystine + H+ + NADPH → 2 cysteine + NADP+  (cytosol)
   Genes: ATG9B or TXNRD2 or TXNRD3 or TXNRD1
   Evidence: PMID 18042542
   KEGG R00116; MetaNetX MNXR105303 Closed in the default model.

25. MAR05381
   PAPS + thioredoxin → 2 H+ + oxidized thioredoxin + PAP + sulfite  (cytosol)
   Genes: SULT1A3
   KEGG R02021; MetaNetX MNXR102376 Closed in the default model.

26. MAR05385, EC 5.3.1.23
   methylthioribose-1p → S-methyl-5-thio-D-ribulose-1-phosphate  (cytosol)
   Genes: MRI1
   Rhea 19990, 19989; KEGG R04420; MetaNetX MNXR101759

27. MAR05386, EC 4.2.1.109
   S-methyl-5-thio-D-ribulose-1-phosphate → 2,3-diketo-5-methylthiopentyl-1-phosphate + H2O  (cytosol)
   Genes: APIP
   KEGG R07392; MetaNetX MNXR101445

28. Acireductone Synthase (MAR05387), EC 3.1.3.77
   2,3-diketo-5-methylthiopentyl-1-phosphate + H2O → 1,2-dihydroxy-5-(methylthio)pent-1-en-3-one + Pi  (cytosol)
   Genes: ENOPH1
   Evidence: PMID 21749716
   KEGG R07395; MetaNetX MNXR126089

29. Acireductone Dixoygenase 1 (MAR05389), EC 1.13.11.54
   1,2-dihydroxy-5-(methylthio)pent-1-en-3-one + O2 → 4-methylthio-2-oxobutanoic acid + formate + 2 H+  (cytosol)
   Genes: ADI1
   Evidence: PMID 21749716
   Rhea 24505, 24504; KEGG R07364; MetaNetX MNXR95227

30. MAR05418, EC 2.3.1.1
   CoA + H+ + N-acetylmethionine → acetyl-CoA + methionine  (mitochondria)
   Genes: NAGS
   Evidence: PMID 12594532, 12459178
   MetaNetX MNXR103591 Closed in the default model.

31. MAR05419, EC 2.3.1.1
   CoA + H+ + N-acetyl-L-cysteine ⇌ acetyl-CoA + cysteine  (mitochondria)
   Genes: NAGS
   Evidence: PMID 8898873, 7126172
   MetaNetX MNXR103637

32. MAR06519, EC 1.1.1.27
   3-mercaptolactate + NAD+ → H+ + mercaptopyruvate + NADH  (cytosol)
   Genes: LDHB or UEVLD or LDHC or LDHAL6A or LDHAL6B
   KEGG R03104; MetaNetX MNXR107949 Closed in the default model.

33. MAR06520, EC 2.8.1.1
   hydrogen-cyanide + thiosulfate → H+ + sulfite + thiocyanate  (mitochondria)
   Genes: MPST or TST
   Evidence: PMID 1953758, 9070219
   KEGG R01931; MetaNetX MNXR96956 Closed in the default model.

34. MAR04189, EC 1.8.3.1
   H2O + O2 + sulfite → H2O2 + sulfate  (mitochondria)
   Genes: SUOX
   Evidence: PMID 12763039, 16475804, 17459792
   Rhea 24601, 24600; KEGG R00533; MetaNetX MNXR104649

35. MAR08062
   dehydroalanine + NADPH + PAPS → L-cysteate + NADP+ + PAP  (cytosol)
   Genes: SULT1A3
   MetaNetX MNXR94779 Closed in the default model.

36. MAR08068, EC 1.1.1.37
   (S)-3-sulfolactate + NAD+ ⇌ 3-sulfopyruvate + H+ + NADH  (cytosol)
   Genes: MDH1 or MDH1B
   Rhea 28197, 28194; KEGG R05693; MetaNetX MNXR104442

37. MAR08069, EC 1.1.1.37
   (S)-3-sulfolactate + NAD+ ⇌ 3-sulfopyruvate + H+ + NADH  (mitochondria)
   Genes: MDH2
   Rhea 28197, 28194; KEGG R05693; MetaNetX MNXR104442

38. MAR08067, EC 2.6.1.1, 2.6.1.3
   3-sulfopyruvate + glutamate ⇌ AKG + L-cysteate  (mitochondria)
   Genes: GOT2
   KEGG R02433; MetaNetX MNXR95161

39. MAR08682
   cystine + 2 GSH → 2 cysteine + GSSG  (cytosol)
   MetaNetX MNXR97000 Closed in the default model.

40. Hypotaurine Oxidase, Extracellular (MAR08974)
   O2 + 2 hypotaurine → 2 taurine  (extracellular)
   MetaNetX MNXR100764 Closed in the default model.

Genes: MAT2B, MAT1A, MAT2A, AHCY, AHCYL2, AHCYL1, CBS, CTH, GOT1, GOT2, MTR, ABHD14A-ACY1, ACY1, PON1, PON3, PON2, MPST, TST, ATG9B, TXNRD2, TXNRD3, TXNRD1, SUOX, SULT1A3, MRI1, APIP, ENOPH1, ADI1, IL4I1, TAT, NAGS, LDHB, UEVLD, LDHC, LDHAL6A, LDHAL6B, MDH1, MDH1B, MDH2